One subsystem of Path2Models BMID000000142526, a genome-scale metabolic model of Streptococcus agalactiae serotype Ia (strain GD201008-001): 21 reactions and 14 genes.
The model assigns no subsystems; reactions are grouped by the KEGG pathway of their KEGG reaction, so a group may be only a fragment of its pathway. Arrows are two-way because the pipeline did not curate directions.

1. L-Glutamate:ammonia ligase (ADP-forming), EC 6.3.1.2
   H(+) + L-glutamine zwitterion + ADP + phosphate <=> NH4(+) + ATP + L-glutamate  (intracellular)
   Genes: A964_1683
   KEGG R00253

2. L-Glutamate:NADP+ oxidoreductase (deaminating), EC 1.4.1.13, 1.4.1.2, 1.4.1.3, 1.4.1.4
   H2O + NADP(+) + L-glutamate <=> H(+) + NH4(+) + 2-oxoglutarate + NADPH  (intracellular)
   Genes: A964_1249
   KEGG R00248

3. L-glutamate:NAD+ oxidoreductase (deaminating), EC 1.4.1.2, 1.4.1.3, 1.4.1.4
   H2O + NAD(+) + L-glutamate <=> H(+) + NADH(2-) + NH4(+) + 2-oxoglutarate  (intracellular)
   Genes: A964_1249
   KEGG R00243

4. L-Proline:NAD+ 5-oxidoreductase, EC 1.5.1.2, 1.5.99.8
   H(+) + H(+) + NADH(2-) + (S)-1-pyrroline-5-carboxylate <=> L-proline + NAD(+)  (intracellular)
   Genes: A964_0189
   KEGG R01248

5. trans-4-Hydroxy-L-proline:NAD+ 5-oxidoreductase, EC 1.5.1.12, 1.5.1.2
   H(+) + H(+) + NADH(2-) + 1-pyrroline-3-hydroxy-5-carboxylate <=> NAD(+) + trans-4-hydroxy-L-proline zwitterion  (intracellular)
   Genes: A964_0189
   KEGG R03291

6. trans-4-Hydroxy-L-proline:NADP+ 5-oxidoreductase, EC 1.5.1.12, 1.5.1.2
   H(+) + H(+) + NADPH + 1-pyrroline-3-hydroxy-5-carboxylate <=> NADP(+) + trans-4-hydroxy-L-proline zwitterion  (intracellular)
   Genes: A964_0189
   KEGG R03293

7. trans-4-Hydroxy-L-proline:(acceptor) oxidoreductase, EC 1.5.-.-, 1.5.1.12, 1.5.99.8
   H(+) + FADH2 + 1-pyrroline-3-hydroxy-5-carboxylate <=> trans-4-hydroxy-L-proline zwitterion + FAD  (intracellular)
   Genes: A964_0189
   KEGG R03295

8. L-Proline:NADP+ 5-oxidoreductase, EC 1.5.1.2
   2 H(+) + (S)-1-pyrroline-5-carboxylate + NADPH <=> L-proline + NADP(+)  (intracellular)
   Genes: A964_0189
   KEGG R01251

9. L-glutamate-5-semialdehyde:NADP+ 5-oxidoreductase (phosphorylating), EC 1.2.1.41
   H(+) + L-gamma-glutamyl phosphate(2-) + NADPH <=> L-glutamic 5-semialdehyde zwitterion + NADP(+) + phosphate  (intracellular)
   Genes: A964_0292
   KEGG R03313

10. L-Arginine,NADPH:oxygen oxidoreductase (nitric-oxide-forming), EC 1.14.13.165, 1.14.13.39
   4 H2O + 2 L-citrulline zwitterion + 2 nitric oxide + 3 NADP(+) <=> H(+) + 4 dioxygen + 3 NADPH + 2 L-argininium(1+)  (intracellular)
   Genes: A964_2010
   KEGG R00557

11. 2-(Nomega-L-arginino)succinate arginine-lyase (fumarate-forming), EC 4.3.2.1
   L-argininium(1+) + fumarate(2-) <=> (N(omega)-L-arginino)succinate(1-)  (intracellular)
   Genes: A964_0129
   KEGG R01086

12. L-Citrulline:L-aspartate ligase (AMP-forming), EC 6.3.4.5
   H(+) + diphosphate(3-) + AMP + (N(omega)-L-arginino)succinate(1-) <=> L-citrulline zwitterion + ATP + L-aspartate(1-)  (intracellular)
   Genes: A964_0128
   KEGG R01954

13. Carbamoyl-phosphate:L-ornithine carbamoyltransferase, EC 2.1.3.3
   H(+) + L-citrulline zwitterion + phosphate <=> L-ornithinium(1+) + carbamoyl phosphate(2-)  (intracellular)
   Genes: A964_1973 or A964_2012
   KEGG R01398

14. ATP:carbamate phosphotransferase, EC 2.7.2.2
   2 H(+) + carbamoyl phosphate(2-) + ADP <=> CO(2) + NH4(+) + ATP  (intracellular)
   Genes: A964_1972 or A964_2014
   KEGG R00150

15. Carbon-dioxide:ammonia ligase (ADP-forming,carbamate-phosphorylating), EC 6.3.4.16
   3 H(+) + carbamoyl phosphate(2-) + 2 ADP + phosphate <=> CO(2) + NH4(+) + H2O + 2 ATP  (intracellular)
   Genes: A964_1972 or A964_2014
   KEGG R00149

16. 4-Guanidinobutanamide amidohydrolase, EC 3.5.1.4
   H2O + 4-guanidiniumylbutanamide(1+) <=> 4-guanidinobutanoic acid zwitterion + NH4(+)  (intracellular)
   Genes: A964_1517
   KEGG R03180

17. L-Arginine iminohydrolase, EC 3.5.3.15, 3.5.3.6
   H2O + L-argininium(1+) <=> NH4(+) + L-citrulline zwitterion  (intracellular)
   Genes: A964_2010
   KEGG R00552

18. L-Glutamine amidohydrolase, EC 1.4.1.13, 1.4.7.1, 3.5.1.2, 3.5.1.38, 4.3.3.6, 6.3.5.4, 6.3.5.5
   H2O + L-glutamine zwitterion <=> NH4(+) + L-glutamate  (intracellular)
   Genes: A964_1683
   KEGG R00256

19. ATP:L-glutamate 5-phosphotransferase, EC 2.7.2.11
   ATP + L-glutamate <=> L-gamma-glutamyl phosphate(2-) + ADP  (intracellular)
   Genes: A964_0291
   KEGG R00239

20. L-proline:(acceptor) oxidoreductase, EC 1.5.99.8
   H(+) + AH2 + (S)-1-pyrroline-5-carboxylate <=> L-proline + an oxidized electron acceptor  (intracellular)
   Genes: A964_0189
   KEGG R01253

21. D-4-Hydroxy-2-oxoglutarate glyoxylate-lyase, EC 4.1.1.3, 4.1.2.14, 4.1.3.16
   pyruvate + glyoxylate <=> D-4-hydroxy-2-oxoglutarate  (intracellular)
   Genes: A964_0699
   KEGG R00471

Subsystem: Arginine and proline metabolism